# Glycerophospholipid metabolism - Wolbachia endosymbiont of Ceratosolen solmsi
KEGG pathway weno00564
Organism: Wolbachia endosymbiont of Ceratosolen solmsi (Prokaryotes > Bacteria > Alphaproteobacteria > Wolbachia)
Derived from the reference map by orthology, which does not show that the pathway is active here.
Only part of this genome's gene assignments is listed here.
Class: Metabolism > Lipid metabolism

Reactions:
CDP-diacylglycerol => Phosphatidylglycerophosphate. CDP-diacylglycerol + sn-Glycerol 3-phosphate <=> CMP + Phosphatidylglycerophosphate (R01801, EC 2.7.8.5). Catalysed by CDP-diacylglycerol---glycerol-3-phosphate 3-phosphatidyltransferase: pgsA (HUB95_03585).
Phosphatidylglycerophosphate => Phosphatidylglycerol. Phosphatidylglycerophosphate + H2O <=> Phosphatidylglycerol + Orthophosphate (R02029, EC 3.1.3.27). Catalysed by phosphatidylglycerophosphatase A: HUB95_02060.
